agita_genomic (mishakula-group/Dechloromonas_agitata_GSM): octane oxidation
Organism: an organism or community that the file does not name
56 reactions and 4 genes.

reaction | equation | compartment | EC | gene rule | PMID
rxn00873_c0: Butanoate:CoA ligase (AMP-forming) | ATP-c0 + CoA-c0 + Butyrate -> PPi-c0 + H+-c0 + AMP-c0 + Butyryl-CoA-c0 | cytosol | 6.2.1.3 | NZ_KI912532_1_2278586_2280244 or NZ_KI912532_1_615450_613840 | -
rxn10019_c0: fatty-acid--CoA ligase (Iso-C16:1) | ATP-c0 + CoA-c0 + Fatty acid (Iso-C16-c0 <-> PPi-c0 + H+-c0 + AMP-c0 + Iso-C16:1 CoA | cytosol | 6.2.1.3 | NZ_KI912532_1_2278586_2280244 or NZ_KI912532_1_615450_613840 | -
rxn10020_c0: fatty-acid--CoA ligase (anteiso-C17:1) | ATP-c0 + CoA-c0 + Fatty acid (Anteiso-C17-c0 <-> PPi-c0 + H+-c0 + AMP-c0 + Anteiso-C17:1 CoA | cytosol | 6.2.1.3 | NZ_KI912532_1_2278586_2280244 or NZ_KI912532_1_615450_613840 | -
rxn10021_c0: fatty-acid--CoA ligase (Iso-C17:1) | ATP-c0 + CoA-c0 + Fatty acid (Iso-C17-c0 <-> PPi-c0 + H+-c0 + AMP-c0 + Iso-C17:1 CoA | cytosol | 6.2.1.3 | NZ_KI912532_1_2278586_2280244 or NZ_KI912532_1_615450_613840 | -
rxn00196_c0: 2,5-dioxopentanoate:NADP+ 5-oxidoreductase | H2O-c0 + NADP-c0 + 2,5-Dioxopentanoate <-> 2 H+-c0 + 2-Oxoglutarate-c0 + NADPH-c0 | cytosol | 1.2.1.26 | NZ_KI912532_1_1338042_1336603 or NZ_KI912532_1_1972421_1970919 | -
ALDD22x: 3-aminopropanal:NAD+ oxidoreductase | 2 H+-c0 + NADH-c0 + beta-Alanine-c0 <-> H2O-c0 + NAD-c0 + 3-Aminopropanal-c0 | cytosol | 1.2.1.5 | NZ_KI912532_1_1338042_1336603 or NZ_KI912532_1_1972421_1970919 | -
ALDD2x: Acetaldehyde:NAD+ oxidoreductase | H2O-c0 + NAD-c0 + Acetaldehyde-c0 -> 2 H+-c0 + NADH-c0 + Acetate-c0 | cytosol | 1.2.1.5 | NZ_KI912532_1_1338042_1336603 or NZ_KI912532_1_1972421_1970919 | -
rxn02106_c0: 2-Propyn-1-al:NAD+ oxidoreductase | H2O-c0 + NAD-c0 + 2-Propyn-1-al <-> 2 H+-c0 + NADH-c0 + Propynoate | cytosol | 1.2.1.3, 1.1.1.70 | NZ_KI912532_1_1338042_1336603 or NZ_KI912532_1_1972421_1970919 | -
rxn02350_c0: 4-Trimethylammoniobutanal:NAD+ 1-oxidoreductase | H2O-c0 + NAD-c0 + 4-Trimethylammoniobutanal <-> 2 H+-c0 + NADH-c0 + gamma-butyrobetaine-c0 | cytosol | 1.2.1.47 | NZ_KI912532_1_1338042_1336603 or NZ_KI912532_1_1972421_1970919 | -
34DHALDD: 3,4-Dihydroxyphenylacetaldehyde:NAD+ oxidoreductase | H2O-c0 + NAD-c0 + Protocatechuatealdehyde-c0 <-> 2 H+-c0 + NADH-c0 + Homoprotocatechuate-c0 | cytosol | 1.2.1.29 | NZ_KI912532_1_1338042_1336603 or NZ_KI912532_1_1972421_1970919 | -
rxn02729_c0: (S)-Methylmalonate semialdehyde:NAD+ oxidoreductase | H2O-c0 + NAD-c0 + 3-Oxo-2-methylpropanoate-c0 <-> 2 H+-c0 + NADH-c0 + Methylmalonate-c0 | cytosol | 1.2.1.3, 1.1.1.70 | NZ_KI912532_1_1338042_1336603 or NZ_KI912532_1_1972421_1970919 | -
ALDD20x_1: Imidazole acetaldehyde:NAD+ oxidoreductase | H2O-c0 + NAD-c0 + Imidazole acetaldehyde-c0 <-> 2 H+-c0 + NADH-c0 + 4-Imidazoleacetate-c0 | cytosol | 1.2.1.3, 1.1.1.70 | NZ_KI912532_1_1338042_1336603 or NZ_KI912532_1_1972421_1970919 | -
rxn03106_c0: 3alpha,7alpha-Dihydroxy-5beta-cholestan-26-al:NAD+ oxidoreductase | H2O-c0 + NAD-c0 + 3alpha,7alpha-Dihydroxy-5beta-cholestan-26-al <-> 2 H+-c0 + NADH-c0 + 3alpha,7alpha-Dihydroxy-5beta-cholestanate | cytosol | 1.2.1.3, 1.1.1.70 | NZ_KI912532_1_1338042_1336603 or NZ_KI912532_1_1972421_1970919 | -
rxn03335_c0: 3,4-Dihydroxymandelaldehyde:NAD+ oxidoreductase | H2O-c0 + NAD-c0 + 3,4-Dihydroxymandelaldehyde-c0 <-> 2 H+-c0 + NADH-c0 + Dihydroxymandelic acid | cytosol | 1.2.1.5 | NZ_KI912532_1_1338042_1336603 or NZ_KI912532_1_1972421_1970919 | -
rxn03343_c0: 3-Methoxy-4-hydroxyphenylglycolaldehyde:NAD+ oxidoreductase | H2O-c0 + NAD-c0 + 3-Methoxy-4-hydroxyphenylglycolaldehyde <-> 2 H+-c0 + NADH-c0 + Vanillylmandelic acid | cytosol | 1.2.1.5 | NZ_KI912532_1_1338042_1336603 or NZ_KI912532_1_1972421_1970919 | -
rxn03354_c0: 5-Hydroxyindoleacetaldehyde:NAD+ oxidoreductase | H2O-c0 + NAD-c0 + 5-Hydroxyindoleacetaldehyde-c0 <-> 2 H+-c0 + NADH-c0 + 5-Hydroxyindoleacetate | cytosol | 1.2.1.3, 1.1.1.70 | NZ_KI912532_1_1338042_1336603 or NZ_KI912532_1_1972421_1970919 | -
NABTNO: N4-Acetylaminobutanal:NAD+ oxidoreductase | H2O-c0 + NAD-c0 + N4-Acetylaminobutanal-c0 <-> 2 H+-c0 + NADH-c0 + 4-Acetamidobutanoate-c0 | cytosol | 1.2.1.3, 1.1.1.70 | NZ_KI912532_1_1338042_1336603 or NZ_KI912532_1_1972421_1970919 | -
rxn03598_c0: Chloroacetaldehyde:NAD+ oxidoreductase | H2O-c0 + NAD-c0 + 2-Chloroethanal <-> 2 H+-c0 + NADH-c0 + Chloroacetic acid | cytosol | 1.2.1.3, 1.1.1.70 | NZ_KI912532_1_1338042_1336603 or NZ_KI912532_1_1972421_1970919 | -
rxn04234_c0: Aldehyde:NAD+ oxidoreductase | H2O-c0 + NAD-c0 + Perillaldehyde <-> 2 H+-c0 + NADH-c0 + Perillic acid | cytosol | 1.2.1.3, 1.1.1.70 | NZ_KI912532_1_1338042_1336603 or NZ_KI912532_1_1972421_1970919 | -
ALDD8: 1-octanal dehydrogenase (NAD+) | H2O-c0 + NAD-c0 + octanal-c0 <-> 2 H+-c0 + NADH-c0 + octanoate-c0 | cytosol | 1.2.1.3, 1.1.1.70 | NZ_KI912532_1_1338042_1336603 or NZ_KI912532_1_1972421_1970919 | -
rxn19124_c0: fatty aldehyde dehydrogenase | H2O-c0 + NAD-c0 + 1-Octanal <-> 2 H+-c0 + NADH-c0 + octanoate-c0 | cytosol | 1.2.1.3, 1.1.1.70 | NZ_KI912532_1_1338042_1336603 or NZ_KI912532_1_1972421_1970919 | -
rxn33160_c0: 3-Butyn-1-al:NAD+ oxidoreductase | H2O-c0 + NAD-c0 + 3-Butyn-1-al <-> 2 H+-c0 + NADH-c0 + 3-Butynoate | cytosol | 1.2.1.3, 1.1.1.70 | NZ_KI912532_1_1338042_1336603 or NZ_KI912532_1_1972421_1970919 | -
FACOAL80: octanoyl-CoA ligase | ATP-c0 + CoA-c0 + octanoate-c0 -> PPi-c0 + H+-c0 + AMP-c0 + Octanoyl-CoA-c0 | cytosol | 6.2.1.3 | NZ_KI912532_1_2278586_2280244 or NZ_KI912532_1_615450_613840 | -
GLYALDDr: D-Glyceraldehyde:NAD+ oxidoreductase | H2O-c0 + NAD-c0 + D-Glyceraldehyde-c0 -> 2 H+-c0 + NADH-c0 + Glycerate-c0 | cytosol | 1.2.1.3, 1.1.1.70 | NZ_KI912532_1_1338042_1336603 or NZ_KI912532_1_1972421_1970919 | -
4ABUTD: 4-Aminobutyraldehyde:NAD+ oxidoreductase | H2O-c0 + NADP-c0 + 4-Aminobutanal-c0 -> 2 H+-c0 + NADPH-c0 + GABA-c0 | cytosol | 1.2.1.3, 1.1.1.70 | NZ_KI912532_1_1338042_1336603 or NZ_KI912532_1_1972421_1970919 | -
ABUTD: 4-aminobutanal:NAD+ 1-oxidoreductase | H2O-c0 + NAD-c0 + 4-Aminobutanal-c0 -> 2 H+-c0 + NADH-c0 + GABA-c0 | cytosol | 1.2.1.3, 1.1.1.70 | NZ_KI912532_1_1338042_1336603 or NZ_KI912532_1_1972421_1970919 | -
ALDD20x: Indole-3-acetaldehyde:NAD+ oxidoreductase | H2O-c0 + NAD-c0 + Indoleacetaldehyde-c0 -> 2 H+-c0 + NADH-c0 + Indoleacetate-c0 | cytosol | 1.2.1.3, 1.1.1.70 | NZ_KI912532_1_1338042_1336603 or NZ_KI912532_1_1972421_1970919 | - Closed in the default model.
ALDD32: D-Glucuronolactone:NAD+ oxidoreductase | 2 H2O-c0 + NAD-c0 + Glucurone-c0 -> 3 H+-c0 + NADH-c0 + D-Glucarate-c0 | cytosol | 1.2.1.3, 1.1.1.70 | NZ_KI912532_1_1338042_1336603 or NZ_KI912532_1_1972421_1970919 | -
FACOAL160: Palmitate:CoA ligase (AMP-forming) | ATP-c0 + CoA-c0 + Palmitate-c0 -> PPi-c0 + H+-c0 + AMP-c0 + Palmitoyl-CoA-c0 | cytosol | 6.2.1.3 | NZ_KI912532_1_2278586_2280244 or NZ_KI912532_1_615450_613840 | -
rxn05247_c0: FACOAL140(ISO) | ATP-c0 + CoA-c0 + fa1 -> PPi-c0 + AMP-c0 + fa1coa | cytosol | 6.2.1.3 | NZ_KI912532_1_2278586_2280244 or NZ_KI912532_1_615450_613840 | -
rxn05248_c0: FACOAL150(anteiso) | ATP-c0 + CoA-c0 + fa4 -> PPi-c0 + AMP-c0 + fa4coa | cytosol | 6.2.1.3 | NZ_KI912532_1_2278586_2280244 or NZ_KI912532_1_615450_613840 | -
rxn05249_c0: FACOAL150(ISO) | ATP-c0 + CoA-c0 + fa3 -> PPi-c0 + AMP-c0 + fa3coa | cytosol | 6.2.1.3 | NZ_KI912532_1_2278586_2280244 or NZ_KI912532_1_615450_613840 | -
rxn05250_c0: FACOAL160(ISO) | ATP-c0 + CoA-c0 + fa6 -> PPi-c0 + AMP-c0 + fa6coa | cytosol | 6.2.1.3 | NZ_KI912532_1_2278586_2280244 or NZ_KI912532_1_615450_613840 | -
rxn05251_c0: FACOAL170(anteiso) | ATP-c0 + CoA-c0 + fa12 -> PPi-c0 + AMP-c0 + fa12coa | cytosol | 6.2.1.3 | NZ_KI912532_1_2278586_2280244 or NZ_KI912532_1_615450_613840 | -
rxn05252_c0: FACOAL170(ISO) | ATP-c0 + CoA-c0 + fa11 -> PPi-c0 + AMP-c0 + fa11coa | cytosol | 6.2.1.3 | NZ_KI912532_1_2278586_2280244 or NZ_KI912532_1_615450_613840 | -
rxn05736_c0: acyl-coenzyme A ligase | ATP-c0 + CoA-c0 + Myristic acid -> PPi-c0 + H+-c0 + AMP-c0 + Myristoyl-CoA-c0 | cytosol | 6.2.1.3 | NZ_KI912532_1_2278586_2280244 or NZ_KI912532_1_615450_613840 | -
rxn08448_c0: fatty-acid-CoA ligase (decanoate transport via vectoral Co-A coupling) | ATP-c0 [cytosol] + CoA-c0 [cytosol] + H+-e0 [extracellular] + Decanoate [extracellular] -> PPi-c0 [cytosol] + 2 H+-c0 [cytosol] + AMP-c0 [cytosol] + Decanoyl-CoA-c0 [cytosol] | several | 6.2.1.3 | NZ_KI912532_1_2278586_2280244 or NZ_KI912532_1_615450_613840 | -
rxn08449_c0: fatty-acid-CoA ligase (dodecanoate transport via vectoral Co-A coupling) | ATP-c0 [cytosol] + CoA-c0 [cytosol] + H+-e0 [extracellular] + ddca [extracellular] -> PPi-c0 [cytosol] + 2 H+-c0 [cytosol] + AMP-c0 [cytosol] + Lauroyl-CoA-c0 [cytosol] | several | 6.2.1.3 | NZ_KI912532_1_2278586_2280244 or NZ_KI912532_1_615450_613840 | -
rxn08450_c0: fatty-acid-CoA ligase (tetradecanoate transport via vectoral Co-A coupling) | ATP-c0 [cytosol] + CoA-c0 [cytosol] + H+-e0 [extracellular] + Myristic acid [extracellular] -> PPi-c0 [cytosol] + 2 H+-c0 [cytosol] + AMP-c0 [cytosol] + Myristoyl-CoA-c0 [cytosol] | several | 6.2.1.3 | NZ_KI912532_1_2278586_2280244 or NZ_KI912532_1_615450_613840 | -
rxn08451_c0: fatty-acid-CoA ligase (tetradecenoate transport via vectoral Co-A coupling) | ATP-c0 [cytosol] + CoA-c0 [cytosol] + H+-e0 [extracellular] + tetradecenoate [extracellular] -> PPi-c0 [cytosol] + H+-c0 [cytosol] + AMP-c0 [cytosol] + Tetradecenoyl-CoA [cytosol] | several | 6.2.1.3 | NZ_KI912532_1_2278586_2280244 or NZ_KI912532_1_615450_613840 | -
rxn08452_c0: fatty-acid-CoA ligase (hexadecanoate transport via vectoral Co-A coupling) | ATP-c0 [cytosol] + CoA-c0 [cytosol] + H+-e0 [extracellular] + Palmitate-e0 [extracellular] -> PPi-c0 [cytosol] + 2 H+-c0 [cytosol] + AMP-c0 [cytosol] + Palmitoyl-CoA-c0 [cytosol] | several | 6.2.1.3 | NZ_KI912532_1_2278586_2280244 or NZ_KI912532_1_615450_613840 | -
rxn08453_c0: fatty-acid-CoA ligase (hexadecenoate transport via vectoral Co-A coupling) | ATP-c0 [cytosol] + CoA-c0 [cytosol] + H+-e0 [extracellular] + hexadecenoate [extracellular] -> PPi-c0 [cytosol] + H+-c0 [cytosol] + AMP-c0 [cytosol] + Hexadecenoyl-CoA [cytosol] | several | 6.2.1.3 | NZ_KI912532_1_2278586_2280244 or NZ_KI912532_1_615450_613840 | -
rxn08454_c0: fatty-acid-CoA ligase (octadecanoate transport via vectoral Co-A coupling) | ATP-c0 [cytosol] + CoA-c0 [cytosol] + H+-e0 [extracellular] + ocdca-e0 [extracellular] -> PPi-c0 [cytosol] + 2 H+-c0 [cytosol] + AMP-c0 [cytosol] + strcoa-c0 [cytosol] | several | 6.2.1.3 | NZ_KI912532_1_2278586_2280244 or NZ_KI912532_1_615450_613840 | -
rxn08455_c0: fatty-acid-CoA ligase (octadecenoate transport via vectoral Co-A coupling) | ATP-c0 [cytosol] + CoA-c0 [cytosol] + H+-e0 [extracellular] + octadecenoate [extracellular] -> PPi-c0 [cytosol] + H+-c0 [cytosol] + AMP-c0 [cytosol] + Octadecenoyl-CoA [cytosol] | several | 6.2.1.3 | NZ_KI912532_1_2278586_2280244 or NZ_KI912532_1_615450_613840 | -
rxn08456_c0: fatty-acid-CoA ligase (hexanoate transport via vectoral Co-A coupling) | ATP-c0 [cytosol] + CoA-c0 [cytosol] + H+-e0 [extracellular] + Hexanoate-e0 [extracellular] -> PPi-c0 [cytosol] + 2 H+-c0 [cytosol] + AMP-c0 [cytosol] + Hexanoyl-CoA [cytosol] | several | 6.2.1.3 | NZ_KI912532_1_2278586_2280244 or NZ_KI912532_1_615450_613840 | -
rxn08457_c0: fatty-acid-CoA ligase (octanoate transport via vectoral Co-A coupling) | ATP-c0 [cytosol] + CoA-c0 [cytosol] + H+-e0 [extracellular] + octanoate-e0 [extracellular] -> PPi-c0 [cytosol] + 2 H+-c0 [cytosol] + AMP-c0 [cytosol] + Octanoyl-CoA-c0 [cytosol] | several | 6.2.1.3 | NZ_KI912532_1_2278586_2280244 or NZ_KI912532_1_615450_613840 | -
rxn09447_c0: fatty-acid--CoA ligase (octadecynoate) | ATP-c0 + CoA-c0 + octadecynoate -> PPi-c0 + AMP-c0 + Octadecynoyl-CoA | cytosol | 6.2.1.3 | NZ_KI912532_1_2278586_2280244 or NZ_KI912532_1_615450_613840 | -
FACOAL180: acyl-coenzyme A ligase | ATP-c0 + CoA-c0 + ocdca-c0 -> PPi-c0 + H+-c0 + AMP-c0 + strcoa-c0 | cytosol | 6.2.1.3 | NZ_KI912532_1_2278586_2280244 or NZ_KI912532_1_615450_613840 | -
rxn09452_c0: acyl-coenzyme A ligase | ATP-c0 + CoA-c0 + ddca -> PPi-c0 + H+-c0 + AMP-c0 + Lauroyl-CoA-c0 | cytosol | 6.2.1.3 | NZ_KI912532_1_2278586_2280244 or NZ_KI912532_1_615450_613840 | -
rxn09453_c0: fatty-acid--CoA ligase (decanoate), peroxisomal | ATP-c0 + CoA-c0 + Decanoate -> PPi-c0 + H+-c0 + AMP-c0 + Decanoyl-CoA-c0 | cytosol | 6.2.1.3 | NZ_KI912532_1_2278586_2280244 or NZ_KI912532_1_615450_613840 | -
rxn10404_c0: fatty-acid--CoA ligase (Iso-C14:0) | ATP-c0 + CoA-c0 + fa1 -> PPi-c0 + AMP-c0 + Iso-C14:0 CoA | cytosol | 6.2.1.3 | NZ_KI912532_1_2278586_2280244 or NZ_KI912532_1_615450_613840 | -
rxn10405_c0: fatty-acid--CoA ligase (anteiso-C15:0) | ATP-c0 + CoA-c0 + fa4 -> PPi-c0 + AMP-c0 + Anteiso-C15:0 CoA | cytosol | 6.2.1.3 | NZ_KI912532_1_2278586_2280244 or NZ_KI912532_1_615450_613840 | -
rxn10406_c0: fatty-acid--CoA ligase (Iso-C15:0) | ATP-c0 + CoA-c0 + fa3 -> PPi-c0 + AMP-c0 + Iso-C15:0 CoA | cytosol | 6.2.1.3 | NZ_KI912532_1_2278586_2280244 or NZ_KI912532_1_615450_613840 | -
rxn10407_c0: fatty-acid--CoA ligase (Iso-C16:0) | ATP-c0 + CoA-c0 + fa6 -> PPi-c0 + AMP-c0 + Iso-C16:0 CoA | cytosol | 6.2.1.3 | NZ_KI912532_1_2278586_2280244 or NZ_KI912532_1_615450_613840 | -
rxn10409_c0: fatty-acid--CoA ligase (Iso-C17:0) | ATP-c0 + CoA-c0 + fa11 -> PPi-c0 + AMP-c0 + Iso-C17:0 CoA | cytosol | 6.2.1.3 | NZ_KI912532_1_2278586_2280244 or NZ_KI912532_1_615450_613840 | -
rxn12282_c0: acyl coa transferase (c18:1(c9)) | ATP-c0 + CoA-c0 + Oleate-c0 -> PPi-c0 + H+-c0 + AMP-c0 + cis-octadec-9-enoyl-coa | cytosol | 6.2.1.3 | NZ_KI912532_1_2278586_2280244 or NZ_KI912532_1_615450_613840 | -